1316409.3 (emmamglass/Bacterial_Pathogens_GENRE_Database): Transport
Organism: Streptococcus sp. HSISB1
40 reactions.
The model file names no subsystems; reactions are grouped by the subsystem or pathway that their identifiers have in BiGG, VMH, KEGG or MetaCyc, so a group may be only a fragment of its pathway.

reaction | equation | compartment | EC | gene rule | PMID
sulfate transport exchange via proton symport | H+ [extracellular] + Sulfite [extracellular] <-> H+ [cytosol] + Sulfite [cytosol] | several | - | - | -
SucThioK | ATP [cytosol] + CoA [cytosol] + Succinate [cytosol] -> Succinyl-CoA [extracellular] + Phosphate [extracellular] + ADP [cytosol] | several | - | - | -
ATP phosphohydrolase (polar-amino-acid-importing) | LL-2,6-Diaminopimelate [extracellular] + H2O [cytosol] + ATP [cytosol] -> ADP [cytosol] + Phosphate [cytosol] + H+ [cytosol] + LL-2,6-Diaminopimelate [cytosol] | several | - | - | -
Light_rxn_2 | 3 ADP [cytosol] + 3 Phosphate [extracellular] + 14 H+ [extracellular] <-> 3 H2O [cytosol] + 3 ATP [cytosol] + 11 H+ [cytosol] | several | - | - | -
calcium / sodium antiporter (1:1) | Ca2+ [extracellular] + Na+ [extracellular] <-> Ca2+ [cytosol] + Na+ [cytosol] | several | - | - | -
Co(III) Reductase: S. oneidensis | methymenaquinol 7 [extracellular] + 2 Co3+ [extracellular] <-> methylmenaquinone 7 [cytosol] + 2 H+ [cytosol] + 2 Co2+ [cytosol] | several | - | - | -
cobalt (Co+2) transport out via proton antiport (periplasm) | H+ [extracellular] + Co2+ [extracellular] <-> H+ [cytosol] + Co2+ [cytosol] | several | - | - | -
Sulfite Reductase (methylmenaquinone) | Sulfite [extracellular] + 3 methymenaquinol 7 [extracellular] <-> 3 H2O [cytosol] + H2S [cytosol] + 3 methylmenaquinone 7 [cytosol] | several | - | - | -
manganese transport in via proton symport | Mn2+ [extracellular] + H+ [extracellular] <-> Mn2+ [cytosol] + H+ [cytosol] | several | 2.A.55.-.- | - | -
electrogenic potassium:proton antiport | K+ [extracellular] + 2 H+ [extracellular] <-> K+ [cytosol] + 2 H+ [cytosol] | several | - | - | -
magnesium (Mg+2) transport in/out via proton antiport (periplasm) | 2 H+ [extracellular] + Mg [extracellular] <-> Mg [cytosol] + 2 H+ [cytosol] | several | - | - | -
carboxymycobactin-Fe3-loading | carboxymycobactin-T--R8-carbon--final-carbon-is-carboxyl-group [extracellular] + fe3 [extracellular] <-> iron-III--chelated-carboxymycobactin-T--R8-carbon--final-carbon-is-carboxyl-group [cytosol] | several | - | - | -
O2  Transport, Endoplasmic Reticulum | O2 [extracellular] <-> O2 [cytosol] | several | - | - | -
Mitochondrial thiamine pyrophosphate carrier 1 | TPP [extracellular] <-> TPP [cytosol] | several | - | - | -
Squalene-2,3-epoxide endoplamic reticular transport | Squalene 2,3-oxide [extracellular] <-> Squalene 2,3-oxide [cytosol] | several | - | - | -
Cotransport of L-histidine and H+ | 2 H+ [extracellular] + 2 L-Histidine [extracellular] <-> 2 H+ [cytosol] + 2 L-Histidine [cytosol] | several | - | - | -
Ferric Iron Updtake (Oxidizing), Plasma Membrane | O2 [extracellular] + 4 H+ [extracellular] + 4 Fe2+ [extracellular] <-> 2 H2O [cytosol] + 4 fe3 [cytosol] | several | - | - | -
Transport of dethiobiotin, mitochondrial | Dethiobiotin [extracellular] <-> Dethiobiotin [cytosol] | several | - | - | -
transport of (r)-3-hydroxybutanoate [extraorganism-cytosol](passive) | (R)-3-Hydroxybutanoate [extracellular] <-> (R)-3-Hydroxybutanoate [cytosol] | several | - | - | -
glycerophoglycerol transport via diffusion (extracellular to periplasm) | Glycerophosphoglycerol [extracellular] <-> Glycerophosphoglycerol [cytosol] | several | - | - | -
ADP:ATP exchange | Phosphate [extracellular] <-> ATP [cytosol] + ADP [cytosol] + Phosphate [cytosol] | several | - | - | -
Trans-Rxnbwi-115362.Ce.Maizeexp.Val_Val | L-Valine [extracellular] <-> L-Valine [cytosol] | several | - | - | -
Cotransport of L-leucine and H+ | 2 H+ [extracellular] + 2 L-Leucine [extracellular] <-> 2 H+ [cytosol] + 2 L-Leucine [cytosol] | several | - | - | -
Cotransport of L-phenylalanine and H+ | 2 L-Phenylalanine [extracellular] + 2 H+ [extracellular] <-> 2 L-Phenylalanine [cytosol] + 2 H+ [cytosol] | several | - | - | -
L-tyrosine transport via diffusion (extracellular to periplasm) | L-Tyrosine [extracellular] <-> L-Tyrosine [cytosol] | several | - | - | -
D-Glucose Transport Via Pep:Pyr Pts | D-Glucose [extracellular] + Phosphoenolpyruvate [cytosol] -> Pyruvate [cytosol] + D-glucose-6-phosphate [cytosol] | several | - | - | -
L-proline transport via diffusion (extracellular to periplasm) | L-Proline [extracellular] <-> L-Proline [cytosol] | several | - | - | -
Cotransport of L-cysteine and H+ | 2 H+ [extracellular] + 2 L-Cysteine [extracellular] <-> 2 H+ [cytosol] + 2 L-Cysteine [cytosol] | several | - | - | -
L-threonine transport via diffusion (extracellular to periplasm) | L-Threonine [extracellular] <-> L-Threonine [cytosol] | several | - | - | -
L-isoleucine transport via diffusion (extracellular to periplasm) | L-Isoleucine [extracellular] <-> L-Isoleucine [cytosol] | several | - | - | -
Cotransport of L-serine and H+ | 2 L-Serine [extracellular] + 2 H+ [extracellular] <-> 2 L-Serine [cytosol] + 2 H+ [cytosol] | several | - | - | -
Cotransport of L-glycine and H+ | 2 Glycine [extracellular] + 2 H+ [extracellular] <-> 2 Glycine [cytosol] + 2 H+ [cytosol] | several | - | - | -
aspartate-glutamate peroxisomal shuttle | L-Glutamate [extracellular] + L-Aspartate [extracellular] <-> L-Glutamate [cytosol] + L-Aspartate [cytosol] | several | - | - | -
L-Lysine Transport Out Via Proton Antiport Reversible | L-Lysine [extracellular] + H+ [extracellular] <-> L-Lysine [cytosol] + H+ [cytosol] | several | - | - | -
sodium independent glutamine/arginine exchange | L-Arginine [extracellular] + L-Glutamine [extracellular] <-> L-Arginine [cytosol] + L-Glutamine [cytosol] | several | - | - | -
Chloride/Proton Antiport | 2 Cl- [extracellular] + H+ [extracellular] <-> H+ [cytosol] + 2 Cl- [cytosol] | several | - | - | -
Cotransport of L-methionine and H+ | 2 L-Methionine [extracellular] + 2 H+ [extracellular] <-> 2 L-Methionine [cytosol] + 2 H+ [cytosol] | several | - | - | -
tryptophan uptake | L-Tryptophan [extracellular] <-> L-Tryptophan [cytosol] | several | - | - | -
Cotransport of L-alanine and H+ | 2 L-Alanine [extracellular] + 2 H+ [extracellular] <-> 2 L-Alanine [cytosol] + 2 H+ [cytosol] | several | - | - | -
Trans-Rxnbwi-115637.Ce.Maizeexp.Asn_Asn | H+ [extracellular] + L-Asparagine [extracellular] <-> H+ [cytosol] + L-Asparagine [cytosol] | several | - | - | -